Cardiolipin Biosynthesis CL(16:0/22:5(7Z,10Z,13Z,16Z,19Z)/18:1(11Z)/18:1(11Z)) (SMP0077608, PW078624)

Organism: Bos taurus
Category: Metabolite Pathway / Metabolic
Propagated by homology from SMP0027410

Reactions and transport:
1. NADH + Dihydroxyacetone phosphate + Hydrogen Ion => NAD + Glycerol 3-phosphate; enzyme: Glycerol-3-phosphate dehydrogenase [NAD(+)], cytoplasmic (GPD1)
2. Palmityl-CoA + Glycerol 3-phosphate => Coenzyme A + LPA(16:0/0:0); enzyme: Dihydroxyacetone phosphate acyltransferase (GNPAT)
3. Clupanodonoyl-CoA + LPA(16:0/0:0) => Coenzyme A + PA(16:0/22:5(7Z,10Z,13Z,16Z,19Z)); enzyme: 1-acyl-sn-glycerol-3-phosphate acyltransferase delta (AGPAT4)
4. Transport: PA(16:0/22:5(7Z,10Z,13Z,16Z,19Z)) [Mitochondrial Outer Membrane] => PA(16:0/22:5(7Z,10Z,13Z,16Z,19Z)) [Mitochondrial Inner Membrane]
5. PA(16:0/22:5(7Z,10Z,13Z,16Z,19Z)) + Cytidine triphosphate => CDP-DG(16:0/22:5(7Z,10Z,13Z,16Z,19Z)) + Pyrophosphate; enzyme: Phosphatidate cytidylyltransferase 2 (CDS2); EC 2.7.7.41
6. CDP-DG(16:0/22:5(7Z,10Z,13Z,16Z,19Z)) + Glycerol 3-phosphate => Cytidine monophosphate + PGP(16:0/22:5(7Z,10Z,13Z,16Z,19Z)); enzyme: CDP-diacylglycerol--glycerol-3-phosphate 3-phosphatidyltransferase, mitochondrial (PGS1); EC 2.7.8.5
7. Water + PGP(16:0/22:5(7Z,10Z,13Z,16Z,19Z)) => PG(16:0/22:5(7Z,10Z,13Z,16Z,19Z)) + Phosphate; enzyme: Protein tyrosine phosphatase, mitochondrial 1 (PTPMT1)
8. PG(16:0/22:5(7Z,10Z,13Z,16Z,19Z)) + CDP-DG(18:1(11Z)/18:1(11Z)) => Cytidine monophosphate + CL(16:0/22:5(7Z,10Z,13Z,16Z,19Z)/18:1(11Z)/18:1(11Z)); enzyme: CRLS1 protein (CRLS1)

Linked pathways:
Glycolysis via Dihydroxyacetone phosphate

Proteins:
Glycerol-3-phosphate dehydrogenase [NAD(+)], cytoplasmic (GPD1, Q5EA88); Phosphatidate cytidylyltransferase 2 (CDS2, A0JNC1); Dihydroxyacetone phosphate acyltransferase (GNPAT, A4IF87); CDP-diacylglycerol--glycerol-3-phosphate 3-phosphatidyltransferase, mitochondrial (PGS1, Q2KJ28); CRLS1 protein (CRLS1, A5PJS7); Protein tyrosine phosphatase, mitochondrial 1 (PTPMT1, Q2NKZ7); 1-acyl-sn-glycerol-3-phosphate acyltransferase delta (AGPAT4, Q5E9R2)

Metabolites:
CDP-DG(16:0/22:5(7Z,10Z,13Z,16Z,19Z)); CDP-DG(18:1(11Z)/18:1(11Z)); CL(16:0/22:5(7Z,10Z,13Z,16Z,19Z)/18:1(11Z)/18:1(11Z)); Clupanodonoyl-CoA; Coenzyme A; Cytidine monophosphate; Cytidine triphosphate; Dihydroxyacetone phosphate; Glycerol 3-phosphate; Hydrogen Ion; LPA(16:0/0:0); NAD; NADH; PA(16:0/22:5(7Z,10Z,13Z,16Z,19Z)); PG(16:0/22:5(7Z,10Z,13Z,16Z,19Z)); PGP(16:0/22:5(7Z,10Z,13Z,16Z,19Z)); Palmityl-CoA; Phosphate; Pyrophosphate; Water

Description:
Cardiolipin (CL) is an important component of the inner mitochondrial membrane where it constitutes about 20% of the total lipid composition. It is essential for the optimal function of numerous enzymes that are involved in mitochondrial energy metabolism. (Wikipedia) Cardiolipin biosynthesis occurs mainly in the mitochondria, but there also exists an alternative synthesis route for CDP-diacylglycerol that takes place in the endoplasmic reticulum. This second route may supplement this pathway. All membrane-localized enzymes are coloured dark green in the image. First, dihydroxyacetone phosphate (or glycerone phosphate) from glycolysis is used by the cytosolic enzyme glycerol-3-phosphate dehydrogenase [NAD(+)] to synthesize sn-glycerol 3-phosphate. Second, the mitochondrial outer membrane enzyme glycerol-3-phosphate acyltransferase esterifies an acyl-group to the sn-1 position of sn-glycerol 3-phosphate to form 1-acyl-sn-glycerol 3-phosphate (lysophosphatidic acid or LPA). Third, the enzyme 1-acyl-sn-glycerol-3-phosphate acyltransferase converts LPA into phosphatidic acid (PA or 1,2-diacyl-sn-glycerol 3-phosphate) by esterifying an acyl-group to the sn-2 position of the glycerol backbone. PA is then transferred to the inner mitochondrial membrane to continue cardiolipin synthesis. Fourth, magnesium-dependent phosphatidate cytidylyltransferase catalyzes the conversion of PA into CDP-diacylglycerol. Fifth, CDP-diacylglycerol--glycerol-3-phosphate 3-phosphatidyltransferase synthesizes phosphatidylglycerophosphate (PGP). Sixth, phosphatidylglycerophosphatase and protein-tyrosine phosphatase dephosphorylates PGP to form phosphatidylglycerol (PG). Last, cardiolipin synthase catalyzes the synthesis of cardiolipin by transferring a phosphatidyl group from a second CDP-diacylglycerol to PG. It requires a divalent metal cation cofactor.

References:
PMID 22409430, PMID 16305752, PMID 19393038